Murein Recycling in Pseudomonas putida PA14H7
Subsystem of EMBL GEMs Pseudomonas putida PA14H7, a genome-scale metabolic model of Pseudomonas putida PA14H7. It holds 28 reactions and 21 genes.
The model file names no subsystems; reactions are grouped by the subsystem or pathway that their identifiers have in BiGG, VMH, KEGG or MetaCyc, so a group may be only a fragment of its pathway.

1. Murein D,D-endopeptidase (murein3px4p) (periplasm)
   H2O + Two disacharide linked murein units, tripeptide crosslinked tetrapeptide (A2pm->D-ala) (middle of chain) -> Two linked disacharide tetrapeptide and tripeptide murein units (uncrosslinked, middle of chain)  (periplasm)
   Genes: WP_038994287.1 or WP_080764708.1

2. Murein lytic transglycosylase (murein4p3p) (periplasm)
   Two linked disacharide tetrapeptide and tripeptide murein units (uncrosslinked, middle of chain) -> N-Acetyl-D-glucosamine(anhydrous)N-Acetylmuramyl-tripeptide + N-Acetyl-D-glucosamine(anhydrous)N-Acetylmuramyl-tetrapeptide  (periplasm)
   Genes: WP_038994321.1 or WP_038995077.1 or WP_038996159.1 or WP_038996859.1 or WP_038997517.1 or WP_038998588.1

3. N-Acetyl-D-glucosamine(anhydrous)N-Acetylmuramyl-tripeptide amidase (periplasm)
   N-Acetyl-D-glucosamine(anhydrous)N-Acetylmuramyl-tripeptide + H2O -> L-alanine-D-glutamate-meso-2,6-diaminoheptanedioate + N-Acetyl-D-glucosamine(anhydrous)N-Acetylmuramic acid  (periplasm)
   Genes: WP_038997450.1

4. GlcNAc-anhMurNAc transport in via proton symport (periplasm)
   N-Acetyl-D-glucosamine(anhydrous)N-Acetylmuramic acid [periplasm] + H+ [periplasm] -> N-Acetyl-D-glucosamine(anhydrous)N-Acetylmuramic acid [cytosol] + H+ [cytosol]
   Genes: WP_038998890.1

5. N-Acetyl-D-glucosamine(anhydrous)N-Acetylmuramyl beta -1,4-N-acetylglucosaminidase
   N-Acetyl-D-glucosamine(anhydrous)N-Acetylmuramic acid + H2O -> N-Acetyl-D-glucosamine + 1,6-anhydrous-N-Acetylmuramate  (cytosol)
   Genes: WP_038994343.1

6. N-acetylglucosamine kinase, EC 2.7.1.59
   N-Acetyl-D-glucosamine + ATP -> N-Acetyl-D-glucosamine 6-phosphate + ADP + H+  (cytosol)

7. 1,6-anhydrous-N-Acetylmuramate kinase
   1,6-anhydrous-N-Acetylmuramate + ATP + H2O -> N-acetylmuramate 6-phosphate + ADP + H+  (cytosol)
   Genes: WP_038998473.1

8. GlcNAc-anhMurNAc tripeptide transport in via proton symport (periplasm)
   N-Acetyl-D-glucosamine(anhydrous)N-Acetylmuramyl-tripeptide [periplasm] + H+ [periplasm] -> N-Acetyl-D-glucosamine(anhydrous)N-Acetylmuramyl-tripeptide [cytosol] + H+ [cytosol]
   Genes: WP_038998890.1

9. N-Acetyl-D-glucosamine(anhydrous)N-Acetylmuramyl-tripeptide amidase
   N-Acetyl-D-glucosamine(anhydrous)N-Acetylmuramyl-tripeptide + H2O -> L-alanine-D-glutamate-meso-2,6-diaminoheptanedioate + N-Acetyl-D-glucosamine(anhydrous)N-Acetylmuramic acid  (cytosol)
   Genes: WP_038997103.1

10. UDP-N-acetylmuramate:L-alanyl-gamma-D-glutamyl-meso-diaminopimelate ligase
   L-alanine-D-glutamate-meso-2,6-diaminoheptanedioate + ATP + UDP-N-acetylmuramate -> ADP + H+ + Phosphate + UDP-N-acetylmuramoyl-L-alanyl-D-gamma-glutamyl-meso-2,6-diaminopimelate  (cytosol)
   Genes: WP_038998570.1

11. N-Acetyl-D-glucosamine(anhydrous)N-Acetylmuramyl-tripeptide beta -1,4-N-acetylglucosaminidase
   N-Acetyl-D-glucosamine(anhydrous)N-Acetylmuramyl-tripeptide + H2O -> N-Acetyl-D-glucosamine + 1,6-anhydrous-N-Acetylmuramyl-tripeptide  (cytosol)
   Genes: WP_038994343.1

12. Anhydrous-N-Acetylmuramyl-tripeptide amidase
   1,6-anhydrous-N-Acetylmuramyl-tripeptide + H2O -> L-alanine-D-glutamate-meso-2,6-diaminoheptanedioate + 1,6-anhydrous-N-Acetylmuramate  (cytosol)
   Genes: WP_038997103.1

13. GlcNAc-anhMurNAc tetrapeptide transport in via proton symport (periplasm)
   N-Acetyl-D-glucosamine(anhydrous)N-Acetylmuramyl-tetrapeptide [periplasm] + H+ [periplasm] -> N-Acetyl-D-glucosamine(anhydrous)N-Acetylmuramyl-tetrapeptide [cytosol] + H+ [cytosol]
   Genes: WP_038998890.1

14. N-Acetyl-D-glucosamine(anhydrous)N-Acetylmuramyl-tetrapeptide amidase
   N-Acetyl-D-glucosamine(anhydrous)N-Acetylmuramyl-tetrapeptide + H2O -> L-alanine-D-glutamate-meso-2,6-diaminoheptanedioate-D-alanine + N-Acetyl-D-glucosamine(anhydrous)N-Acetylmuramic acid  (cytosol)
   Genes: WP_038997103.1

15. Tetrapeptide L,D-carboxypeptidase
   L-alanine-D-glutamate-meso-2,6-diaminoheptanedioate-D-alanine + H2O -> L-alanine-D-glutamate-meso-2,6-diaminoheptanedioate + D-Alanine  (cytosol)
   Genes: WP_052251623.1

16. UDP-N-acetylmuramate:L-alanyl-gamma-D-glutamyl-meso-diaminopimelate-D-alanine ligase
   L-alanine-D-glutamate-meso-2,6-diaminoheptanedioate-D-alanine + ATP + UDP-N-acetylmuramate -> ADP + H+ + Phosphate + UDP-N-acetylmuramoyl-L-alanyl-D-gamma-glutamyl-meso-2,6-diaminopimelate-D-alanine  (cytosol)
   Genes: WP_038998570.1

17. UDP-N-acetylmuramoyl-L-alanyl-D-gamma-glutamyl-meso-2,6-diaminopimelate-D-alanine L,D-carboxypeptidase
   H2O + UDP-N-acetylmuramoyl-L-alanyl-D-gamma-glutamyl-meso-2,6-diaminopimelate-D-alanine -> D-Alanine + UDP-N-acetylmuramoyl-L-alanyl-D-gamma-glutamyl-meso-2,6-diaminopimelate  (cytosol)
   Genes: WP_052251623.1

18. N-Acetyl-D-glucosamine(anhydrous)N-Acetylmuramyl-tetrapeptide L,D-carboxypeptidase
   N-Acetyl-D-glucosamine(anhydrous)N-Acetylmuramyl-tetrapeptide + H2O -> D-Alanine + N-Acetyl-D-glucosamine(anhydrous)N-Acetylmuramyl-tripeptide  (cytosol)
   Genes: WP_052251623.1

19. N-Acetyl-D-glucosamine(anhydrous)N-Acetylmuramyl-tetrapeptide beta -1,4-N-acetylglucosaminidase
   N-Acetyl-D-glucosamine(anhydrous)N-Acetylmuramyl-tetrapeptide + H2O -> N-Acetyl-D-glucosamine + 1,6-anhydrous-N-Acetylmuramyl-tetrapeptide  (cytosol)
   Genes: WP_038994343.1

20. Anhydrous-N-Acetylmuramyl-tetrapeptide amidase
   1,6-anhydrous-N-Acetylmuramyl-tetrapeptide + H2O -> L-alanine-D-glutamate-meso-2,6-diaminoheptanedioate-D-alanine + 1,6-anhydrous-N-Acetylmuramate  (cytosol)
   Genes: WP_038997103.1

21. Anhydrous-N-Acetylmuramyl-tetrapeptide L,D-carboxypeptidase
   1,6-anhydrous-N-Acetylmuramyl-tetrapeptide + H2O -> D-Alanine + 1,6-anhydrous-N-Acetylmuramyl-tripeptide  (cytosol)
   Genes: WP_052251623.1

22. Murein D,D-endopeptidase (murein5px4p) (periplasm)
   H2O + Two disacharide linked murein units, pentapeptide crosslinked tetrapeptide (A2pm->D-ala) (middle of chain) -> Two linked disacharide pentapeptide and tetrapeptide murein units (uncrosslinked, middle of chain)  (periplasm)
   Genes: WP_038994287.1 or WP_080764708.1

23. Murein D,D-endopeptidase (murein4px4px4p) (periplasm)
   H2O + Three disacharide linked murein units (tetrapeptide crosslinked tetrapeptide (A2pm->D-ala) & tetrapeptide corsslinked tetrapeptide (A2pm->D-ala)) (middle of chain) -> Three disacharide linked murein units (tetrapeptide crosslinked tetrapeptide (A2pm->D-ala), one uncrosslinked tetrapaptide) (middle of chain)  (periplasm)
   Genes: WP_038994287.1 or WP_080764708.1

24. Murein lytic transglycosylase (murein4px4p4p) (periplasm)
   Three disacharide linked murein units (tetrapeptide crosslinked tetrapeptide (A2pm->D-ala), one uncrosslinked tetrapaptide) (middle of chain) -> N-Acetyl-D-glucosamine(anhydrous)N-Acetylmuramyl-tetrapeptide + Two disacharide linked murein units, tetrapeptide corsslinked tetrapeptide (A2pm->D-ala) (middle of chain)  (periplasm)
   Genes: WP_038994321.1 or WP_038995077.1 or WP_038996159.1 or WP_038996859.1 or WP_038997517.1 or WP_038998588.1

25. Murein D,D-endopeptidase (murein4px4p) (periplasm)
   H2O + Two disacharide linked murein units, tetrapeptide corsslinked tetrapeptide (A2pm->D-ala) (middle of chain) -> Two linked disacharide tetrapeptide murein units (uncrosslinked, middle of chain)  (periplasm)
   Genes: WP_038994287.1 or WP_080764708.1

26. Murein lytic transglycosylase (murein4p4p) (periplasm)
   Two linked disacharide tetrapeptide murein units (uncrosslinked, middle of chain) -> 2 N-Acetyl-D-glucosamine(anhydrous)N-Acetylmuramyl-tetrapeptide  (periplasm)
   Genes: WP_038994321.1 or WP_038995077.1 or WP_038996159.1 or WP_038996859.1 or WP_038997517.1 or WP_038998588.1

27. Murein L,D-endopeptidase (murein5px3p) (periplasm)
   H2O + Two disacharide linked murein units, pentapeptide corsslinked tripeptide (A2pm->A2pm) (middle of chain) -> Two linked disacharide pentapeptide and tripeptide murein units (uncrosslinked, middle of chain)  (periplasm)
   Genes: WP_038994151.1 or WP_038996872.1 or WP_038997663.1 or WP_038997664.1 or WP_038999623.1 or WP_080764813.1

28. Murein lytic transglycosylase (murein3p3p) (periplasm)
   Two linked disacharide tripeptide murein units (uncrosslinked, middle of chain) -> 2 N-Acetyl-D-glucosamine(anhydrous)N-Acetylmuramyl-tripeptide  (periplasm)
   Genes: WP_038994321.1 or WP_038995077.1 or WP_038996159.1 or WP_038996859.1 or WP_038997517.1 or WP_038998588.1